1386087.3 (emmamglass/PATHGENN): Fructose and mannose metabolism
Organism: Neisseria meningitidis LNP21362
6 reactions and 7 genes.
The model file names no subsystems; reactions are grouped by the subsystem or pathway that their identifiers have in BiGG, VMH, KEGG or MetaCyc, so a group may be only a fragment of its pathway.
Identifiers like nmh:NMBH4476_1991 are KEGG genes, often of other species, which seem to stand in for this genome's matching genes.

reaction | equation | compartment | EC | gene rule | PMID
Protein-N(pai)-phosphohistidine:sugar N(pai)-phosphotransferase | beta-D-Mannose + Protein N-pros-phosphohistidine <=> D-mannose-6-phosphate + Protein histidine | cytosol | 2.7.1.69 | nmh:NMBH4476_1991 | -
D-Mannose 6-phosphate 1,6-phosphomutase | D-Mannose1-phosphate <=> D-mannose-6-phosphate | cytosol | 5.4.2.8 | nmh:NMBH4476_1394 | -
Protein-N(pai)-phosphohistidine:sugar N(pai)-phosphotransferase | D-Fructose + Protein N-pros-phosphohistidine <=> D-fructose-1-phosphate + Protein histidine | cytosol | 2.7.1.69 | pra:PALO_11160 | -
D-Fructose 1-phosphate D-glyceraldehyde-3-phosphate-lyase | D-fructose-1-phosphate <=> D-Glyceraldehyde + Glycerone-phosphate | cytosol | 4.1.2.13 | nme:NMB1869 | -
Protein-N(pai)-phosphohistidine:sugar N(pai)-phosphotransferase | D-Mannitol + Protein N-pros-phosphohistidine <=> 1-O-phosphonato-D-mannitol + Protein histidine | cytosol | 2.7.1.69 | dat:HRM2_08670 | -
Mannose-1-Phosphate Guanylyltransferase | D-Mannose1-phosphate + GTP => GDP-mannose + PPi | cytosol | 2.7.7.13 | nde:NIDE3388 or ful:C4N20_04100 | -